Exchange and demand reactions in an organism or community that the file does not name
Subsystem of iECIAI39_1322 (pascalaldo/bigg_models_data), a genome-scale metabolic model of an organism or community that the file does not name. It holds 220 reactions.

Boundary reactions, cytosol, leaves the system: p-Cresol; Aminoacetaldehyde; (2R,4S)-2-methyl-2,3,3,4-tetrahydroxytetrahydrofuran; Oxamate.

Boundary reactions, extracellular space, leaves the system: (R)-Propane-1,2-diol; (S)-Propane-1,2-diol; 1,4-alpha-D-glucan; 2',3'-Cyclic AMP; 2',3'-Cyclic CMP; 2',3'-Cyclic GMP; 2',3'-Cyclic UMP; 2,3-diaminopropionate; meso-2,6-Diaminoheptanedioate; 3,4-Dihydroxyphenylacetaldehyde; 3'-AMP; 3'-cmp; 3'-GMP; 3-hydroxycinnamic acid; 3-Hydroxypropanoate; 3-(3-hydroxy-phenyl)propionate; 3'-UMP; 5-Dehydro-D-gluconate; 5-Methylthio-D-ribose; L-alanine-D-glutamate; L-alanine-D-glutamate-meso-2,6-diaminoheptanedioate; L-alanine-D-glutamate-meso-2,6-diaminoheptanedioate-D-alanine; L-alanine-L-glutamate; N-Acetyl-D-galactosamine 1-phosphate; N-Acetyl-D-glucosamine 1-phosphate; N-Acetylmuramate; 4-Amino-4-deoxy-L-arabinose modified core oligosaccharide lipid A; O-Acetyl-L-serine; silver; Agmatine; beta-Alanine; D-Alanine; L-Alanine; D-Allose; N-Acetyl-D-glucosamine(anhydrous)N-Acetylmuramic acid; L-Arabinose; aerobactin minus Fe3; Aerobactin; L-Arginine; L-Ascorbate; L-Asparagine; L-Aspartate; Chloramphenicol; core oligosaccharide lipid A; core oligosaccharide lipid A diphosphate; coprogen; coprogen unloaded (no Fe(III)); D-Carnitine; Cu+; Hydrogen cyanide; D-Cysteine; L-Cysteine; Deoxyadenosine; dAMP; Decanoate (n-C10:0); dCMP; dGMP; Dihydroxyacetone; dIMP; doxorubicin; dUMP; (enterobacterial common antigen)x4 core oligosaccharide lipid A; phosphoethanolamine KDO(2)-lipid (A); Enterochelin; D-Fructose 6-phosphate; Fe(III)dicitrate; ferric 2,3-dihydroxybenzoylserine; Fe(III)hydroxamate; Fe(III)hydoxamate, unloaded; Ferrichrome minus Fe(III); Fe-enterobactin; ferroxamine; ferroxamine minus Fe(3); fructoselysine; L-Fucose; fusidic acid; D-Glucose 1-phosphate; sn-Glycero-3-phosphocholine; sn-Glycero-3-phosphoethanolamine; Glycerophosphoglycerol; sn-Glycero-3-phospho-1-inositol; Glycerophosphoserine; beta D-Galactose; alpha-D-Galactose 1-phosphate; D-Galactarate; D-Galactonate; L-Galactonate; D-Glucosamine 6-phosphate; GDP; D-Glucuronate 1-phosphate; L-Glutamine; L-Glutamate; D-Glyceraldehyde; (R)-Glycerate; Glycerol 2-phosphate; GMP; hepta-acylated core oligosaccharide lipid A (E. coli); hepta-acylated KDO(2)-lipid (A); Hexadecenoate (n-C16:1); L-Histidine; L-Homoserine; Hexanoate (n-C6:0); L-Idonate; L-Isoleucine; IMP; KDO(2)-lipid IV(A); D-Lactate; L-Lactate; L-Leucine; KDO(2)-lipid (A); cold adapted KDO(2)-lipid (A); Lipoate; L-Lysine; L-Lyxose; D-Malate; L-Malate; Maltopentaose; Maltotetraose; 2(alpha-D-Mannosyl)-D-glycerate; D-Methionine; L-Methionine; L-methionine-R-sulfoxide; L-Methionine Sulfoxide; minocycline; myo-Inositol hexakisphosphate; S-Methyl-L-methionine; novobiocin; (O16 antigen)x4 core oligosaccharide lipid A; Superoxide anion; octanoate (n-C8:0); Phenylacetaldehyde; L-Phenylalanine; (R)-Pantothenate; L-Proline; L-Prolinylglycine; psicoselysine; O-Phospho-L-serine; Quinate; alpha-D-Ribose 5-phosphate; rifampin; D-Ribose; D-Sorbitol; D-Serine; L-Serine; sulfur dioxide; D-tartrate; L-tartrate; Thiocyanate; L-Threonine; L-Threonine O-3-phosphate.

Boundary reactions, extracellular space, leaves the system: L-Tryptophan; tetradecenoate (n-C14:1); tetracycline; L-Tyrosine; Phosphotyrosine; UDP-N-acetyl-D-glucosamine; UDP-N-acetyl-D-galactosamine; UDPglucose; UDPgalactose; UDP-D-glucuronate; UMP; L-Valine; Xanthosine 5'-phosphate; D-Xylose; L-Xylulose; Ferrioxamine-B; tricarballylate; Trithionate; 4-Hydroxy-L-threonine; Ferrioxamine-E-fe; Ferrioxamine-E; Phosphoenolpyruvate; 2-3-dihydroxybenzoylserine trimer; Salmochelin-S4; D-Tagatose; Salmochelin-S2-Fe-III; L-Cystine; 2-3-dihydroxybenzoylserine trimer-Fe-III; Ferrioxamine-B-fe; Salmochelin-S4-Fe-III; D-Glycerate-2-phosphate; Formamide; Membrane LPS mixture; Salmochelin-SX; 2-Aminoethylphosphonate; Isocitrate; O-antigen-x20-core-oligosaccharide-lipid-A; residual-atoms-of-reaction-DMBZIDSYN; Salmochelin-S2; N-Ribosylnicotinamide; Aminoimidazole-riboside; 1-deoxy-D-xylulose; 3-Phospho-D-glycerate; Undecaprenyl diphosphate galactose-rhamnose-mannose-abequose; Ferrioxamine-G-fe; Undecaprenyl diphosphate galactose-rhamnose-mannose-abequose-acetyl; L-gulonate; Ferrioxamine-G; Ribitol; D-Arabitol; Iron; KO-KDO-LIPID A; 3 Hydroxyphenylacetic acid; O6 antigen x4 core oligosaccharide lipid A; 3 Nitrotyramine; 6 Aminopenicillanic acid; 4 Hydroxyphenylacetic acid; Penicillin G; D-Arabinose; 4-Hydroxyphenylacetate.

Boundary reactions, extracellular space, both ways: D-Glucose; selenite; tungstate.

Boundary reactions, extracellular space, closed by default: Chitobiose.

Boundary reactions, periplasm, leaves the system: 2 3 2'3' Tetrakis beta hydroxymyristoyl D glucosaminyl 1 6 beta D glucosamine 1 4' bisphosphate.

Boundary reactions, cytosol, both ways: 5,6,7,8-Tetrahydrofolate.